Transport, Inner Membrane in an organism or community that the file does not name
Subsystem of test (bgruening/galaxytools), a genome-scale metabolic model of an organism or community that the file does not name. It holds 18 reactions and 7 genes.
The model file names no subsystems; reactions are grouped by the subsystem or pathway that their identifiers have in BiGG, VMH, KEGG or MetaCyc, so a group may be only a fragment of its pathway.

1. Acetaldehyde reversible transport (periplasm) (ACALDtpp)
   Acetaldehyde [periplasm] ⇌ Acetaldehyde [cytosol]
   Genes: none (spontaneous)
   MetaNetX MNXR95212

2. D-alanyl-D-alanine (DalaDala) transport via ABC system (periplasm) (ALAALAabcpp)
   D-Alanyl-D-alanine [periplasm] + ATP [cytosol] + H2O [cytosol] → ADP [cytosol] + D-Alanyl-D-alanine [cytosol] + H+ [cytosol] + Phosphate [cytosol]
   MetaNetX MNXR95677

3. L-aspartate transport in via proton symport (periplasm) (ASPt2pp)
   L-Aspartate [periplasm] + H+ [periplasm] → L-Aspartate [cytosol] + H+ [cytosol]
   Genes: AAD13460_1
   MetaNetX MNXR96106

4. CO2 transporter via diffusion (periplasm) (CO2tpp)
   CO2 [periplasm] ⇌ CO2 [cytosol]
   Genes: none (spontaneous)
   MetaNetX MNXR96810

5. D-lactate transport via proton symport (periplasm) (D_LACt2pp)
   H+ [periplasm] + D-Lactate [periplasm] → H+ [cytosol] + D-Lactate [cytosol]
   Genes: AAC76011_1 or AAC76627_1
   MetaNetX MNXR97838

6. Ethanol reversible transport via diffusion (periplasm) (ETOHtrpp)
   Ethanol [periplasm] ⇌ Ethanol [cytosol]
   Genes: none (spontaneous)
   Rhea 35267, 35268; MetaNetX MNXR97980

7. FAD transporter, periplasm (FADt)
   FAD [cytosol] → FAD [periplasm]

8. Formaldehyde transport via diffusion (periplasm) (FALDtpp)
   Formaldehyde [periplasm] ⇌ Formaldehyde [cytosol]
   Genes: none (spontaneous)
   MetaNetX MNXR99238

9. D-glucose transport via PEP:Pyr PTS (periplasm) (GLCptspp)
   D-Glucose [periplasm] + Phosphoenolpyruvate [cytosol] → D-Glucose 6-phosphate [cytosol] + Pyruvate [cytosol]
   Genes: AAC74693_1
   MetaNetX MNXR100237

10. L-glutamate transport via proton symport, reversible (periplasm) (GLUt2rpp)
   L-Glutamate [periplasm] + H+ [periplasm] → L-Glutamate [cytosol] + H+ [cytosol]
   Genes: AAD13460_1
   MetaNetX MNXR100300

11. Glycolate transport via proton symport, reversible (periplasm) (GLYCLTt2rpp)
   Glycolate [periplasm] + H+ [periplasm] → Glycolate [cytosol] + H+ [cytosol]
   Genes: AAC76011_1 or AAC76627_1
   Rhea 29411, 29412; MetaNetX MNXR100334

12. Glycerol transport via channel (periplasm) (GLYCtpp)
   Glycerol [cytosol] ⇌ Glycerol [periplasm]
   Genes: none (spontaneous)
   Rhea 29675, 29676; MetaNetX MNXR100343

13. H2O transport via diffusion (periplasm) (H2Otpp)
   H2O [periplasm] ⇌ H2O [cytosol]
   Genes: AAC73962_1 (can also be spontaneous)
   Rhea 29667, 29668; MetaNetX MNXR98641

14. Hydrogen transport diffusion (periplasm) (H2tpp)
   Hydrogen [periplasm] ⇌ Hydrogen [cytosol]
   Genes: none (spontaneous)
   MetaNetX MNXR100495

15. L-lactate reversible transport via proton symport (periplasm) (L_LACt2rpp)
   H+ [periplasm] + L-Lactate [periplasm] → H+ [cytosol] + L-Lactate [cytosol]
   Genes: AAC76011_1 or AAC76627_1
   Rhea 29415, 29416; MetaNetX MNXR101277

16. Methanol reversible transport via diffusion (periplasm) (MEOHtrpp)
   Methanol [periplasm] ⇌ Methanol [cytosol]
   Genes: none (spontaneous)
   Rhea 34871, 34872; MetaNetX MNXR101464

17. Formate transport via proton symport (uptake only, periplasm) (FORt2pp)
   Formate [periplasm] + H+ [periplasm] → Formate [cytosol] + H+ [cytosol]
   Genes: AAC73990_1 or AAC75545_1
   MetaNetX MNXR99621

18. Formate transport via diffusion (cytoplasm to periplasm) (FORtppi)
   Formate [cytosol] → Formate [periplasm]
   Genes: AAC73990_1 or AAC75545_1
   Rhea 29679, 29680; MetaNetX MNXR99620